One subsystem of AGORA 1.03 Lactobacillus brevis subsp. gravesensis ATCC 27305, a genome-scale metabolic model of Lactobacillus brevis subsp. gravesensis ATCC 27305: 144 reactions and 132 genes.

1. 1,3-propanediol transporter via diffusion
   Propane-1,3-diol [extracellular space] <=> Propane-1,3-diol [cytosol]

2. 4-Hydroxybenzoate transport via proton symport
   4-hydroxybenzoate [extracellular space] + H+ [extracellular space] <=> 4-hydroxybenzoate [cytosol] + H+ [cytosol]

3. Transport of 4-Aminobutyrate  via Proton Symport, Reversible
   4-Aminobutanoate [extracellular space] + H+ [extracellular space] <=> 4-Aminobutanoate [cytosol] + H+ [cytosol]

4. Acetaldehyde Reversible Transport
   acetaldehyde [extracellular space] <=> acetaldehyde [cytosol]

5. Acetate Reversible Transport via Proton Symport
   acetate [extracellular space] + H+ [extracellular space] <=> acetate [cytosol] + H+ [cytosol]

6. 2-oxoglutarate reversible transport via symport
   2-Oxoglutarate [extracellular space] + H+ [extracellular space] <=> 2-Oxoglutarate [cytosol] + H+ [cytosol]
   Genes: 525310.3.peg.1255

7. L-alanyl-L-aspartate transport via ABC system
   L-alanyl-L-aspartate [extracellular space] + ATP [cytosol] + H2O [cytosol] => ADP [cytosol] + L-alanyl-L-aspartate [cytosol] + H+ [cytosol] + phosphate [cytosol]
   Genes: 525310.3.peg.100 or (525310.3.peg.1710 and 525310.3.peg.1711 and 525310.3.peg.1712 and 525310.3.peg.1713 and 525310.3.peg.1715 and 525310.3.peg.1716 and 525310.3.peg.1717) or 525310.3.peg.2448 or 525310.3.peg.481 or 525310.3.peg.516 or 525310.3.peg.773 or 525310.3.peg.909 or 525310.3.peg.974

8. L-alanyl-L-glutamine transport via ABC system
   L-alanyl-L-glutamine [extracellular space] + ATP [cytosol] + H2O [cytosol] => ADP [cytosol] + L-alanyl-L-glutamine [cytosol] + H+ [cytosol] + phosphate [cytosol]
   Genes: 525310.3.peg.100 or (525310.3.peg.1710 and 525310.3.peg.1711 and 525310.3.peg.1712 and 525310.3.peg.1713 and 525310.3.peg.1715 and 525310.3.peg.1716 and 525310.3.peg.1717) or 525310.3.peg.2448 or 525310.3.peg.481 or 525310.3.peg.516 or 525310.3.peg.773 or 525310.3.peg.909 or 525310.3.peg.974

9. L-alanyl-L-glutamate transport via ABC system
   L-alanyl-L-glutamate [extracellular space] + ATP [cytosol] + H2O [cytosol] => ADP [cytosol] + L-alanyl-L-glutamate [cytosol] + H+ [cytosol] + phosphate [cytosol]
   Genes: 525310.3.peg.100 or (525310.3.peg.1710 and 525310.3.peg.1711 and 525310.3.peg.1712 and 525310.3.peg.1713 and 525310.3.peg.1715 and 525310.3.peg.1716 and 525310.3.peg.1717) or 525310.3.peg.2448 or 525310.3.peg.481 or 525310.3.peg.516 or 525310.3.peg.773 or 525310.3.peg.909 or 525310.3.peg.974

10. L-alanylglycine transport via ABC system
   L-alanylglycine [extracellular space] + ATP [cytosol] + H2O [cytosol] => ADP [cytosol] + L-alanylglycine [cytosol] + H+ [cytosol] + phosphate [cytosol]
   Genes: 525310.3.peg.100 or (525310.3.peg.1710 and 525310.3.peg.1711 and 525310.3.peg.1712 and 525310.3.peg.1713 and 525310.3.peg.1715 and 525310.3.peg.1716 and 525310.3.peg.1717) or 525310.3.peg.2448 or 525310.3.peg.481 or 525310.3.peg.516 or 525310.3.peg.773 or 525310.3.peg.909 or 525310.3.peg.974

11. L-alanyl-L-histidine transport via ABC system
   L-alanyl-L-histidine [extracellular space] + ATP [cytosol] + H2O [cytosol] => ADP [cytosol] + L-alanyl-L-histidine [cytosol] + H+ [cytosol] + phosphate [cytosol]
   Genes: 525310.3.peg.100 or (525310.3.peg.1710 and 525310.3.peg.1711 and 525310.3.peg.1712 and 525310.3.peg.1713 and 525310.3.peg.1715 and 525310.3.peg.1716 and 525310.3.peg.1717) or 525310.3.peg.2448 or 525310.3.peg.481 or 525310.3.peg.516 or 525310.3.peg.773 or 525310.3.peg.909 or 525310.3.peg.974

12. L-alanyl-L-leucine transport via ABC system
   L-alanyl-L-leucine [extracellular space] + ATP [cytosol] + H2O [cytosol] => ADP [cytosol] + L-alanyl-L-leucine [cytosol] + H+ [cytosol] + phosphate [cytosol]
   Genes: 525310.3.peg.100 or (525310.3.peg.1710 and 525310.3.peg.1711 and 525310.3.peg.1712 and 525310.3.peg.1713 and 525310.3.peg.1715 and 525310.3.peg.1716 and 525310.3.peg.1717) or 525310.3.peg.2448 or 525310.3.peg.481 or 525310.3.peg.516 or 525310.3.peg.773 or 525310.3.peg.909 or 525310.3.peg.974

13. L-alanyl-L-threonine transport via ABC system
   L-alanyl-L-threonine [extracellular space] + ATP [cytosol] + H2O [cytosol] => ADP [cytosol] + L-alanyl-L-threonine [cytosol] + H+ [cytosol] + phosphate [cytosol]
   Genes: 525310.3.peg.100 or (525310.3.peg.1710 and 525310.3.peg.1711 and 525310.3.peg.1712 and 525310.3.peg.1713 and 525310.3.peg.1715 and 525310.3.peg.1716 and 525310.3.peg.1717) or 525310.3.peg.2448 or 525310.3.peg.481 or 525310.3.peg.516 or 525310.3.peg.773 or 525310.3.peg.909 or 525310.3.peg.974

14. L-Alanine Reversible Transport via Proton Symport
   L-alanine [extracellular space] + H+ [extracellular space] <=> L-alanine [cytosol] + H+ [cytosol]

15. Allatoin transport in via proton symport
   Allantoin [extracellular space] + H+ [extracellular space] <=> Allantoin [cytosol] + H+ [cytosol]
   Genes: 525310.3.peg.1196 or 525310.3.peg.181

16. L-arabinose transport via ABC system, EC 3.6.3.17
   L-arabinose [extracellular space] + ATP [cytosol] + H2O [cytosol] => ADP [cytosol] + L-arabinose [cytosol] + H+ [cytosol] + phosphate [cytosol]

17. L-arabinose transport via proton symport
   L-arabinose [extracellular space] + H+ [extracellular space] <=> L-arabinose [cytosol] + H+ [cytosol]
   Genes: 525310.3.peg.1260

18. arsenobetaine transport in via ABC system
   Arsenobetaine [extracellular space] + ATP [cytosol] + H2O [cytosol] => ADP [cytosol] + Arsenobetaine [cytosol] + H+ [cytosol] + phosphate [cytosol]
   Genes: 525310.3.peg.1844 and 525310.3.peg.1845 and 525310.3.peg.1846

19. L-asparagine reversible transport via proton symport
   L-asparagine [extracellular space] + H+ [extracellular space] <=> L-asparagine [cytosol] + H+ [cytosol]

20. L-aspartate reversible transport via proton symport
   L-aspartate(1-) [extracellular space] + H+ [extracellular space] <=> L-aspartate(1-) [cytosol] + H+ [cytosol]

21. Biotin transport via ABC system
   ATP [cytosol] + Biotin [extracellular space] + H2O [cytosol] => ADP [cytosol] + Biotin [cytosol] + H+ [cytosol] + phosphate [cytosol]
   Genes: 525310.3.peg.1866

22. butanesulfonate transport via ABC system
   ATP [cytosol] + butanesulfonate [extracellular space] + H2O [cytosol] => ADP [cytosol] + butanesulfonate [cytosol] + H+ [cytosol] + phosphate [cytosol]
   Genes: 525310.3.peg.1282 and 525310.3.peg.1283

23. calcium transport via ABC system, EC 3.6.3, 3.6.3.8
   ATP [cytosol] + calcium(2+) [extracellular space] + H2O [cytosol] => ADP [cytosol] + calcium(2+) [cytosol] + H+ [cytosol] + phosphate [cytosol]

24. cadmium transport out via ABC system, EC 3.6.3.3, 3.6.3.46
   ATP [cytosol] + Cadmium [cytosol] + H2O [cytosol] => ADP [cytosol] + Cadmium [extracellular space] + H+ [cytosol] + phosphate [cytosol]
   Genes: 525310.3.peg.2288 or 525310.3.peg.2725

25. cadmium transport out via antiport, reversible
   Cadmium [cytosol] + H+ [extracellular space] + potassium [extracellular space] <=> Cadmium [extracellular space] + H+ [cytosol] + potassium [cytosol]
   Genes: 525310.3.peg.1774

26. potassium transport via uniport reversible (facilitated diffusion)
   potassium [extracellular space] <=> potassium [cytosol]
   Genes: 525310.3.peg.2088

27. potassium proton antiporter irreversible
   H+ [extracellular space] + potassium [cytosol] => H+ [cytosol] + potassium [extracellular space]
   Genes: 525310.3.peg.1485 and 525310.3.peg.1486

28. Zinc transport out via antiport
   H+ [extracellular space] + potassium [extracellular space] + Zinc [cytosol] <=> H+ [cytosol] + potassium [cytosol] + Zinc [extracellular space]
   Genes: 525310.3.peg.1774

29. zinc transport via ABC system, EC 3.6.3.5
   ATP [cytosol] + H2O [cytosol] + Zinc [extracellular space] => ADP [cytosol] + H+ [cytosol] + phosphate [cytosol] + Zinc [cytosol]
   Genes: 525310.3.peg.1305 and 525310.3.peg.2685 and 525310.3.peg.2686

30. L-cysteinylglycine transport via ABC system
   ATP [cytosol] + L-cysteinylglycine [extracellular space] + H2O [cytosol] => ADP [cytosol] + L-cysteinylglycine [cytosol] + H+ [cytosol] + phosphate [cytosol]
   Genes: 525310.3.peg.100 or (525310.3.peg.1710 and 525310.3.peg.1711 and 525310.3.peg.1712 and 525310.3.peg.1713 and 525310.3.peg.1715 and 525310.3.peg.1716 and 525310.3.peg.1717) or 525310.3.peg.2448 or 525310.3.peg.481 or 525310.3.peg.516 or 525310.3.peg.773 or 525310.3.peg.909 or 525310.3.peg.974

31. CO2 Transporter via Diffusion
   CO2 [extracellular space] <=> CO2 [cytosol]

32. cytosine transport in via proton symport
   cytosine [extracellular space] + H+ [extracellular space] => cytosine [cytosol] + H+ [cytosol]
   Genes: 525310.3.peg.1196 or 525310.3.peg.181

33. Crotono-betaine ABC transport
   ATP [cytosol] + crotonobetaine [extracellular space] + H2O [cytosol] => ADP [cytosol] + crotonobetaine [cytosol] + H+ [cytosol] + phosphate [cytosol]
   Genes: 525310.3.peg.1844 and 525310.3.peg.1845 and 525310.3.peg.1846

34. L-cysteine reversible transport via proton symport
   L-cysteine [extracellular space] + H+ [extracellular space] <=> L-cysteine [cytosol] + H+ [cytosol]

35. Cobalt transport via ABC system
   ATP [cytosol] + Co2+ [extracellular space] + H2O [cytosol] => ADP [cytosol] + Co2+ [cytosol] + H+ [cytosol] + phosphate [cytosol]

36. diacetyl transport out via proton antiport
   Diacetyl [cytosol] + H+ [extracellular space] => Diacetyl [extracellular space] + H+ [cytosol]

37. D-Alanine Transport via Proton Symport
   D-alanine [extracellular space] + H+ [extracellular space] <=> D-alanine [cytosol] + H+ [cytosol]
   Genes: 525310.3.peg.1272 or 525310.3.peg.1272 or 525310.3.peg.2102 or 525310.3.peg.2102 or 525310.3.peg.2473 or 525310.3.peg.2473 or 525310.3.peg.267 or 525310.3.peg.267 or 525310.3.peg.758 or 525310.3.peg.758 or 525310.3.peg.796 or 525310.3.peg.796

38. Fatty acid (dodecanoate) transport via facilitated irreversible diffusion
   laurate [extracellular space] <=> laurate [cytosol]

39. Dextrin uptake via ABC transporter
   ATP [cytosol] + Dextrin [extracellular space] + H2O [cytosol] => ADP [cytosol] + Dextrin [cytosol] + H+ [cytosol] + phosphate [cytosol]

40. Deoxyribose transport via ABC system
   ATP [cytosol] + 2-deoxy-D-ribose [extracellular space] + H2O [cytosol] => ADP [cytosol] + 2-deoxy-D-ribose [cytosol] + H+ [cytosol] + phosphate [cytosol]
   Genes: 525310.3.peg.66

41. d_Serine transport via proton symport
   H+ [extracellular space] + D-serine [extracellular space] <=> H+ [cytosol] + D-serine [cytosol]
   Genes: 525310.3.peg.1272 or 525310.3.peg.2102 or 525310.3.peg.2473 or 525310.3.peg.267 or 525310.3.peg.758 or 525310.3.peg.796

42. D-Lactate Transport via Proton Symport
   H+ [extracellular space] + (R)-lactate [extracellular space] <=> H+ [cytosol] + (R)-lactate [cytosol]

43. Ethanolamine transport in via proton symport
   etha [extracellular space] + H+ [extracellular space] => Ethanolamine [cytosol] + H+ [cytosol]

44. ethanesulfonate transport via ABC system
   ATP [cytosol] + ethanesulfonate [extracellular space] + H2O [cytosol] => ADP [cytosol] + ethanesulfonate [cytosol] + H+ [cytosol] + phosphate [cytosol]
   Genes: 525310.3.peg.1282 and 525310.3.peg.1283

45. Ethanol Reversible Transport
   ethanol [extracellular space] <=> ethanol [cytosol]

46. iron (II) transport via ABC system
   ATP [cytosol] + Fe2+ [extracellular space] + H2O [cytosol] => ADP [cytosol] + Fe2+ [cytosol] + H+ [cytosol] + phosphate [cytosol]
   Genes: 525310.3.peg.499

47. iron (III) transport via ABC system, EC 3.6.3.30
   ATP [cytosol] + Fe3+ [extracellular space] + H2O [cytosol] => ADP [cytosol] + Fe3+ [cytosol] + H+ [cytosol] + phosphate [cytosol]

48. Folate transport via ECF transporter
   ATP [cytosol] + Folate [extracellular space] + H2O [cytosol] => ADP [cytosol] + Folate [cytosol] + H+ [cytosol] + phosphate [cytosol]

49. formate transport via diffusion
   Formate [extracellular space] <=> Formate [cytosol]

50. D-Galactose Transport via Proton Symport
   D-Galactose [extracellular space] + 2 H+ [extracellular space] <=> D-Galactose [cytosol] + 2 H+ [cytosol]
   Genes: 525310.3.peg.1260 or 525310.3.peg.65

51. gbbtn[c] ABC transport
   ATP [cytosol] + gamma-butyrobetaine [extracellular space] + H2O [cytosol] => ADP [cytosol] + gamma-butyrobetaine [cytosol] + H+ [cytosol] + phosphate [cytosol]
   Genes: 525310.3.peg.1844 and 525310.3.peg.1845 and 525310.3.peg.1846

52. Glycoaldehydye reversible transport
   glycolaldehyde [extracellular space] <=> glycolaldehyde [cytosol]

53. D-gluconate transport via proton symport, reversible
   D-gluconate [extracellular space] + H+ [extracellular space] <=> D-gluconate [cytosol] + H+ [cytosol]
   Genes: 525310.3.peg.1868

54. D-glucose transport in via proton symport
   D-glucose [extracellular space] + H+ [extracellular space] => D-glucose [cytosol] + H+ [cytosol]
   Genes: 525310.3.peg.65

55. L-glutamine transport via ABC system, EC 3.6.3.21
   ATP [cytosol] + L-glutamine [extracellular space] + H2O [cytosol] => ADP [cytosol] + L-glutamine [cytosol] + H+ [cytosol] + phosphate [cytosol]
   Genes: 525310.3.peg.1704

56. L-glutamate transport via proton symport, reversible
   L-glutamate(1-) [extracellular space] + H+ [extracellular space] <=> L-glutamate(1-) [cytosol] + H+ [cytosol]
   Genes: 525310.3.peg.1343

57. Glycyl-L-asparagine transport via ABC system
   ATP [cytosol] + Glycyl-L-asparagine [extracellular space] + H2O [cytosol] => ADP [cytosol] + Glycyl-L-asparagine [cytosol] + H+ [cytosol] + phosphate [cytosol]
   Genes: 525310.3.peg.100 or (525310.3.peg.1710 and 525310.3.peg.1711 and 525310.3.peg.1712 and 525310.3.peg.1713 and 525310.3.peg.1715 and 525310.3.peg.1716 and 525310.3.peg.1717) or 525310.3.peg.2448 or 525310.3.peg.481 or 525310.3.peg.516 or 525310.3.peg.773 or 525310.3.peg.909 or 525310.3.peg.974

58. Glycyl-L-aspartate transport via ABC system
   ATP [cytosol] + Glycyl-L-aspartate [extracellular space] + H2O [cytosol] => ADP [cytosol] + Glycyl-L-aspartate [cytosol] + H+ [cytosol] + phosphate [cytosol]
   Genes: 525310.3.peg.100 or (525310.3.peg.1710 and 525310.3.peg.1711 and 525310.3.peg.1712 and 525310.3.peg.1713 and 525310.3.peg.1715 and 525310.3.peg.1716 and 525310.3.peg.1717) or 525310.3.peg.2448 or 525310.3.peg.481 or 525310.3.peg.516 or 525310.3.peg.773 or 525310.3.peg.909 or 525310.3.peg.974

59. Glycine betaine transport via ABC system
   ATP [cytosol] + glycine betaine [extracellular space] + H2O [cytosol] => ADP [cytosol] + glycine betaine [cytosol] + H+ [cytosol] + phosphate [cytosol]
   Genes: (525310.3.peg.1844 and 525310.3.peg.1845 and 525310.3.peg.1846) or (525310.3.peg.751 and 525310.3.peg.752)

60. sn-Glycerol 3-phosphate transport via ABC system, EC 3.6.3.20
   ATP [cytosol] + Glycerol 3-phosphate [extracellular space] + H2O [cytosol] => ADP [cytosol] + Glycerol 3-phosphate [cytosol] + H+ [cytosol] + phosphate [cytosol]
   Genes: (525310.3.peg.1210 and 525310.3.peg.1211 and 525310.3.peg.1212) or 525310.3.peg.334

61. Gly-Cys ABC transporter
   ATP [cytosol] + Gly-Cys [extracellular space] + H2O [cytosol] => ADP [cytosol] + Gly-Cys [cytosol] + H+ [cytosol] + phosphate [cytosol]
   Genes: 525310.3.peg.100 or (525310.3.peg.1710 and 525310.3.peg.1711 and 525310.3.peg.1712 and 525310.3.peg.1713 and 525310.3.peg.1715 and 525310.3.peg.1716 and 525310.3.peg.1717) or 525310.3.peg.2448 or 525310.3.peg.481 or 525310.3.peg.516 or 525310.3.peg.773 or 525310.3.peg.909 or 525310.3.peg.974

62. Glycerol Transport via Channel
   Glycerol [cytosol] <=> Glycerol [extracellular space]
   Genes: 525310.3.peg.957

63. Glycyl-L-glutamine transport via ABC system
   ATP [cytosol] + Glycyl-L-glutamine [extracellular space] + H2O [cytosol] => ADP [cytosol] + Glycyl-L-glutamine [cytosol] + H+ [cytosol] + phosphate [cytosol]
   Genes: 525310.3.peg.100 or (525310.3.peg.1710 and 525310.3.peg.1711 and 525310.3.peg.1712 and 525310.3.peg.1713 and 525310.3.peg.1715 and 525310.3.peg.1716 and 525310.3.peg.1717) or 525310.3.peg.2448 or 525310.3.peg.481 or 525310.3.peg.516 or 525310.3.peg.773 or 525310.3.peg.909 or 525310.3.peg.974

64. Glycyl-L-glutamate transport via ABC system
   ATP [cytosol] + Glycyl-L-glutamate [extracellular space] + H2O [cytosol] => ADP [cytosol] + Glycyl-L-glutamate [cytosol] + H+ [cytosol] + phosphate [cytosol]
   Genes: 525310.3.peg.100 or (525310.3.peg.1710 and 525310.3.peg.1711 and 525310.3.peg.1712 and 525310.3.peg.1713 and 525310.3.peg.1715 and 525310.3.peg.1716 and 525310.3.peg.1717) or 525310.3.peg.2448 or 525310.3.peg.481 or 525310.3.peg.516 or 525310.3.peg.773 or 525310.3.peg.909 or 525310.3.peg.974

65. Transport of Glycylleucine by the Apical Pept1 Amino Acid Transporters
   Glycylleucine [extracellular space] + H+ [extracellular space] => Glycylleucine [cytosol] + H+ [cytosol]
   Genes: 525310.3.peg.100 or (525310.3.peg.1710 and 525310.3.peg.1711 and 525310.3.peg.1712 and 525310.3.peg.1713 and 525310.3.peg.1715 and 525310.3.peg.1716 and 525310.3.peg.1717) or 525310.3.peg.2448 or 525310.3.peg.481 or 525310.3.peg.516 or 525310.3.peg.773 or 525310.3.peg.909 or 525310.3.peg.974

66. Glycyl-L-methionine transport via ABC system
   ATP [cytosol] + Glycyl-L-methionine [extracellular space] + H2O [cytosol] => ADP [cytosol] + Glycyl-L-methionine [cytosol] + H+ [cytosol] + phosphate [cytosol]
   Genes: 525310.3.peg.100 or (525310.3.peg.1710 and 525310.3.peg.1711 and 525310.3.peg.1712 and 525310.3.peg.1713 and 525310.3.peg.1715 and 525310.3.peg.1716 and 525310.3.peg.1717) or 525310.3.peg.2448 or 525310.3.peg.481 or 525310.3.peg.516 or 525310.3.peg.773 or 525310.3.peg.909 or 525310.3.peg.974

67. Glycyl-L-phenylalanine transport via ABC system
   ATP [cytosol] + Glycylphenylalanine [extracellular space] + H2O [cytosol] => ADP [cytosol] + Glycylphenylalanine [cytosol] + H+ [cytosol] + phosphate [cytosol]
   Genes: 525310.3.peg.100 or (525310.3.peg.1710 and 525310.3.peg.1711 and 525310.3.peg.1712 and 525310.3.peg.1713 and 525310.3.peg.1715 and 525310.3.peg.1716 and 525310.3.peg.1717) or 525310.3.peg.2448 or 525310.3.peg.481 or 525310.3.peg.516 or 525310.3.peg.773 or 525310.3.peg.909 or 525310.3.peg.974

68. Glycyl-L-proline transport via ABC system
   ATP [cytosol] + Glycylproline [extracellular space] + H2O [cytosol] => ADP [cytosol] + Glycylproline [cytosol] + H+ [cytosol] + phosphate [cytosol]
   Genes: 525310.3.peg.100 or (525310.3.peg.1710 and 525310.3.peg.1711 and 525310.3.peg.1712 and 525310.3.peg.1713 and 525310.3.peg.1715 and 525310.3.peg.1716 and 525310.3.peg.1717) or 525310.3.peg.2448 or 525310.3.peg.481 or 525310.3.peg.516 or 525310.3.peg.773 or 525310.3.peg.909 or 525310.3.peg.974

69. Glycyl-L-tyrosine transport via ABC system
   ATP [cytosol] + Glycyl-L-tyrosine [extracellular space] + H2O [cytosol] => ADP [cytosol] + Glycyl-L-tyrosine [cytosol] + H+ [cytosol] + phosphate [cytosol]
   Genes: 525310.3.peg.100 or (525310.3.peg.1710 and 525310.3.peg.1711 and 525310.3.peg.1712 and 525310.3.peg.1713 and 525310.3.peg.1715 and 525310.3.peg.1716 and 525310.3.peg.1717) or 525310.3.peg.2448 or 525310.3.peg.481 or 525310.3.peg.516 or 525310.3.peg.773 or 525310.3.peg.909 or 525310.3.peg.974

70. Glycine Reversible Transport via Proton Symport
   Glycine [extracellular space] + H+ [extracellular space] <=> Glycine [cytosol] + H+ [cytosol]
   Genes: 525310.3.peg.1272 or 525310.3.peg.2102 or 525310.3.peg.2473 or 525310.3.peg.267 or 525310.3.peg.758 or 525310.3.peg.796

71. H2O Transport via Diffusion
   H2O [extracellular space] <=> H2O [cytosol]

72. hydrogen transport
   Hydrogen [cytosol] <=> Hydrogen [extracellular space]

73. Fatty Acid Transport via Diffusion
   Hexadecanoate (n-C16:0) [extracellular space] <=> Hexadecanoate (n-C16:0) [cytosol]

74. hexanesulfonate transport via ABC system
   ATP [cytosol] + H2O [cytosol] + hexanesulfonate [extracellular space] => ADP [cytosol] + H+ [cytosol] + hexanesulfonate [cytosol] + phosphate [cytosol]
   Genes: 525310.3.peg.1282 and 525310.3.peg.1283

75. Mercury (Hg+2) ABC transporter
   ATP [cytosol] + H2O [cytosol] + Hg2+ [cytosol] => ADP [cytosol] + H+ [cytosol] + Hg2+ [extracellular space] + phosphate [cytosol]
   Genes: 525310.3.peg.2288 or 525310.3.peg.2725

76. L-histidine reversible transport via proton symport
   H+ [extracellular space] + L-histidine [extracellular space] <=> H+ [cytosol] + L-histidine [cytosol]

77. Hypoxanthine Transport
   Hypoxanthine [extracellular space] <=> Hypoxanthine [cytosol]
   Genes: 525310.3.peg.445

78. L-isoleucine reversible transport via proton symport
   H+ [extracellular space] + L-isoleucine [extracellular space] <=> H+ [cytosol] + L-isoleucine [cytosol]
   Genes: 525310.3.peg.1141 or 525310.3.peg.1302

79. Indole-3-acetate transport in via proton symport reversible
   H+ [extracellular space] + indole-3-acetate [extracellular space] <=> H+ [cytosol] + indole-3-acetate [cytosol]

80. isethionate transport via ABC system
   ATP [cytosol] + H2O [cytosol] + Isethionic acid [extracellular space] => ADP [cytosol] + H+ [cytosol] + Isethionic acid [cytosol] + phosphate [cytosol]
   Genes: 525310.3.peg.1282 and 525310.3.peg.1283

81. Lactose transport via proton symport
   H+ [extracellular space] + Lactose [extracellular space] <=> H+ [cytosol] + Lactose [cytosol]
   Genes: 525310.3.peg.1673

82. L-cysteate transport via ABC system
   L-cysteate(1-) [extracellular space] + ATP [cytosol] + H2O [cytosol] => L-cysteate(1-) [cytosol] + ADP [cytosol] + H+ [cytosol] + phosphate [cytosol]
   Genes: 525310.3.peg.1282 and 525310.3.peg.1283

83. L-leucine reversible transport via proton symport
   H+ [extracellular space] + L-leucine [extracellular space] <=> H+ [cytosol] + L-leucine [cytosol]
   Genes: 525310.3.peg.1141 or 525310.3.peg.1302

84. L-lysine reversible transport via proton symport
   H+ [extracellular space] + L-lysinium(1+) [extracellular space] <=> H+ [cytosol] + L-lysinium(1+) [cytosol]
   Genes: 525310.3.peg.1783

85. L-Lactate Reversible Transport via Proton Symport
   H+ [extracellular space] + (S)-lactate [extracellular space] <=> H+ [cytosol] + (S)-lactate [cytosol]

86. maltose transport via ABC system, EC 3.6.3.19
   ATP [cytosol] + H2O [cytosol] + Maltose [extracellular space] => ADP [cytosol] + H+ [cytosol] + Maltose [cytosol] + phosphate [cytosol]

87. mannotriose transport via ABC transporter
   ATP [cytosol] + H2O [cytosol] + mannotriose (beta-1,4) [extracellular space] => ADP [cytosol] + H+ [cytosol] + mannotriose (beta-1,4) [cytosol] + phosphate [cytosol]

88. D-mannose transport via PEP:Pyr PTS
   D-Mannose [extracellular space] + Phosphoenolpyruvate [cytosol] => D-Mannose 6-phosphate [cytosol] + pyruvate [cytosol]
   Genes: (525310.3.peg.1892 and 525310.3.peg.1893 and 525310.3.peg.2606 and 525310.3.peg.2607 and 525310.3.peg.2608) or (525310.3.peg.1893 and 525310.3.peg.2605 and 525310.3.peg.2606 and 525310.3.peg.2607 and 525310.3.peg.2608 and 525310.3.peg.625)

89. melibiose transport via ABC system (import)
   ATP [cytosol] + H2O [cytosol] + Melibiose [extracellular space] => ADP [cytosol] + H+ [cytosol] + Melibiose [cytosol] + phosphate [cytosol]

90. Melibiose transport in via symport, reversible
   H+ [extracellular space] + Melibiose [extracellular space] <=> H+ [cytosol] + Melibiose [cytosol]
   Genes: 525310.3.peg.1400

91. L-methionyl-L-alanine transport via ABC system
   ATP [cytosol] + H2O [cytosol] + L-methionyl-L-alanine [extracellular space] => ADP [cytosol] + H+ [cytosol] + L-methionyl-L-alanine [cytosol] + phosphate [cytosol]
   Genes: 525310.3.peg.100 or (525310.3.peg.1710 and 525310.3.peg.1711 and 525310.3.peg.1712 and 525310.3.peg.1713 and 525310.3.peg.1715 and 525310.3.peg.1716 and 525310.3.peg.1717) or 525310.3.peg.2448 or 525310.3.peg.481 or 525310.3.peg.516 or 525310.3.peg.773 or 525310.3.peg.909 or 525310.3.peg.974

92. D-methionine transport via ABC system
   ATP [cytosol] + H2O [cytosol] + D-Methionine [extracellular space] => ADP [cytosol] + H+ [cytosol] + D-Methionine [cytosol] + phosphate [cytosol]
   Genes: (525310.3.peg.1133 and 525310.3.peg.1134) or (525310.3.peg.2024 and 525310.3.peg.2025) or (525310.3.peg.678 and 525310.3.peg.679)

93. L-methionine S-oxide transport via ABC system
   ATP [cytosol] + H2O [cytosol] + L-Methionine Sulfoxide [extracellular space] => ADP [cytosol] + H+ [cytosol] + L-Methionine Sulfoxide [cytosol] + phosphate [cytosol]
   Genes: (525310.3.peg.1133 and 525310.3.peg.1134) or (525310.3.peg.2024 and 525310.3.peg.2025) or (525310.3.peg.678 and 525310.3.peg.679)

94. L-methionine-S-oxide reductase, reversible
   L-Methionine Sulfoxide + Reduced thioredoxin <=> H2O + L-methionine + Oxidized thioredoxin  (cytosol)
   Genes: 525310.3.peg.2310

95. L-methionine R-oxide transport via ABC system
   ATP [cytosol] + H2O [cytosol] + L-methionine-R-sulfoxide [extracellular space] => ADP [cytosol] + H+ [cytosol] + L-methionine-R-sulfoxide [cytosol] + phosphate [cytosol]
   Genes: (525310.3.peg.1133 and 525310.3.peg.1134) or (525310.3.peg.2024 and 525310.3.peg.2025) or (525310.3.peg.678 and 525310.3.peg.679)

96. L-methionine transport via ABC system
   ATP [cytosol] + H2O [cytosol] + L-methionine [extracellular space] => ADP [cytosol] + H+ [cytosol] + L-methionine [cytosol] + phosphate [cytosol]
   Genes: (525310.3.peg.1133 and 525310.3.peg.1134) or (525310.3.peg.2024 and 525310.3.peg.2025) or (525310.3.peg.678 and 525310.3.peg.679)

97. magnesium transport via ABC system, EC 3.6.3.2
   ATP [cytosol] + H2O [cytosol] + magnesium [extracellular space] => ADP [cytosol] + H+ [cytosol] + magnesium [cytosol] + phosphate [cytosol]

98. manganese transport in via proton symport
   H+ [extracellular space] + Mn2+ [extracellular space] => H+ [cytosol] + Mn2+ [cytosol]
   Genes: 525310.3.peg.1248 or 525310.3.peg.204 or 525310.3.peg.2633 or (525310.3.peg.883 and 525310.3.peg.886)

99. MOPS transport via ABC system
   ATP [cytosol] + H2O [cytosol] + 3-(n-Morpholino)Propanesulfonic Acid [extracellular space] => ADP [cytosol] + H+ [cytosol] + 3-(n-Morpholino)Propanesulfonic Acid [cytosol] + phosphate [cytosol]
   Genes: 525310.3.peg.1282 and 525310.3.peg.1283

100. methanesulfonate transport via ABC system (periplasm)
   ATP [cytosol] + H2O [cytosol] + methanesulfonate [extracellular space] => ADP [cytosol] + H+ [cytosol] + methanesulfonate [cytosol] + phosphate [cytosol]
   Genes: 525310.3.peg.1282 and 525310.3.peg.1283

101. Nicotinic acid transport by proton symport reversible
   H+ [cytosol] + Nicotinate [cytosol] <=> H+ [extracellular space] + Nicotinate [extracellular space]

102. Sodium Proton Antiporter (H:Na Is 1:1)
   H+ [extracellular space] + Sodium [cytosol] <=> H+ [cytosol] + Sodium [extracellular space]
   Genes: 525310.3.peg.1696 or 525310.3.peg.1696 or 525310.3.peg.1980 or 525310.3.peg.1980 or 525310.3.peg.2495 or 525310.3.peg.2495 or 525310.3.peg.389 or 525310.3.peg.389

103. Transport of Ammonium ion
   Ammonium [extracellular space] <=> Ammonium [cytosol]
   Genes: 525310.3.peg.215

104. nickel transport via ABC system, EC 3.6.3.24
   ATP [cytosol] + H2O [cytosol] + nickel [extracellular space] => ADP [cytosol] + H+ [cytosol] + nickel [cytosol] + phosphate [cytosol]
   Genes: 525310.3.peg.1076

105. nitrate transport via ABC system
   ATP [cytosol] + H2O [cytosol] + Nitrate [extracellular space] => ADP [cytosol] + H+ [cytosol] + Nitrate [cytosol] + phosphate [cytosol]
   Genes: 525310.3.peg.1281 and 525310.3.peg.1284

106. O2 Transport (Diffusion)
   O2 [extracellular space] <=> O2 [cytosol]

107. Fatty Acid Transport via Diffusion
   octadecanoate (n-C18:0) [extracellular space] <=> octadecanoate (n-C18:0) [cytosol]

108. Lead (Pb+2) ABC transporter
   ATP [cytosol] + H2O [cytosol] + Lead [cytosol] => ADP [cytosol] + H+ [cytosol] + Lead [extracellular space] + phosphate [cytosol]
   Genes: 525310.3.peg.2288 or 525310.3.peg.2725

109. L-phenylalanine reversible transport via proton symport
   H+ [extracellular space] + L-phenylalanine [extracellular space] <=> H+ [cytosol] + L-phenylalanine [cytosol]

110. phosphate transport via ABC system, EC 3.6.3.27
   ATP [cytosol] + H2O [cytosol] + phosphate [extracellular space] => ADP [cytosol] + H+ [cytosol] + 2 phosphate [cytosol]
   Genes: (525310.3.peg.1145 and 525310.3.peg.1146 and 525310.3.peg.1147 and 525310.3.peg.1148 and 525310.3.peg.1149) or (525310.3.peg.2531 and 525310.3.peg.2532 and 525310.3.peg.2533 and 525310.3.peg.2534 and 525310.3.peg.2535) or 525310.3.peg.915

111. Pantothenate sodium symporter
   Sodium [extracellular space] + (R)-Pantothenate [extracellular space] => Sodium [cytosol] + (R)-Pantothenate [cytosol]

112. L-proline transport via ABC system
   ATP [cytosol] + H2O [cytosol] + L-proline [extracellular space] => ADP [cytosol] + H+ [cytosol] + phosphate [cytosol] + L-proline [cytosol]
   Genes: 525310.3.peg.751 and 525310.3.peg.752

113. Putrescine-ABC transport, EC 3.6.3.31
   ATP [cytosol] + H2O [cytosol] + Putrescine [extracellular space] => ADP [cytosol] + H+ [cytosol] + phosphate [cytosol] + Putrescine [cytosol]
   Genes: (525310.3.peg.1541 and 525310.3.peg.1542 and 525310.3.peg.1543 and 525310.3.peg.1544) or (525310.3.peg.1632 and 525310.3.peg.1634 and 525310.3.peg.1635 and 525310.3.peg.1636) or 525310.3.peg.337

114. Transport of Pyridoxamine via Diffusion
   Pyridoxamine [extracellular space] <=> Pyridoxamine [cytosol]
   Genes: 525310.3.peg.1000

115. Transport of Pyridoxine via Diffusion
   Pyridoxine [extracellular space] <=> Pyridoxine [cytosol]
   Genes: 525310.3.peg.1000

116. Transport of Pyridoxal
   Pyridoxal [extracellular space] <=> Pyridoxal [cytosol]
   Genes: 525310.3.peg.1000

117. riboflavin transport in via proton symport reversible
   H+ [extracellular space] + Riboflavin [extracellular space] <=> H+ [cytosol] + Riboflavin [cytosol]
   Genes: 525310.3.peg.2186

118. L-serine reversible transport via proton symport
   H+ [extracellular space] + L-serine [extracellular space] <=> H+ [cytosol] + L-serine [cytosol]
   Genes: 525310.3.peg.1272 or 525310.3.peg.2102 or 525310.3.peg.2473 or 525310.3.peg.267 or 525310.3.peg.758 or 525310.3.peg.796

119. spermidine transport via ABC system, EC 3.6.3.31
   ATP [cytosol] + H2O [cytosol] + Spermidine [extracellular space] => ADP [cytosol] + H+ [cytosol] + phosphate [cytosol] + Spermidine [cytosol]
   Genes: (525310.3.peg.1541 and 525310.3.peg.1542 and 525310.3.peg.1543 and 525310.3.peg.1544) or (525310.3.peg.1632 and 525310.3.peg.1634 and 525310.3.peg.1635 and 525310.3.peg.1636) or 525310.3.peg.337

120. stachyose transport via ABC system (import)
   ATP [cytosol] + H2O [cytosol] + Stachyose [extracellular space] => ADP [cytosol] + H+ [cytosol] + phosphate [cytosol] + Stachyose [cytosol]

121. succinate transport via proton symport
   H+ [extracellular space] + Succinate [extracellular space] <=> H+ [cytosol] + Succinate [cytosol]

122. sucrose transport via PEP:Pyr PTS
   Phosphoenolpyruvate [cytosol] + Sucrose [extracellular space] => pyruvate [cytosol] + Sucrose 6-phosphate [cytosol]
   Genes: (525310.3.peg.1892 and 525310.3.peg.1893 and 525310.3.peg.1965) or (525310.3.peg.1893 and 525310.3.peg.1965 and 525310.3.peg.625)

123. sulfoacetate transport via ABC system
   ATP [cytosol] + H2O [cytosol] + sulfoacetate [extracellular space] => ADP [cytosol] + H+ [cytosol] + phosphate [cytosol] + sulfoacetate [cytosol]
   Genes: 525310.3.peg.1282 and 525310.3.peg.1283

124. taurine transport via ABC system, EC 3.6.3.36
   ATP [cytosol] + H2O [cytosol] + Taurine [extracellular space] => ADP [cytosol] + H+ [cytosol] + phosphate [cytosol] + Taurine [cytosol]
   Genes: 525310.3.peg.1281 and 525310.3.peg.1282 and 525310.3.peg.1283 and 525310.3.peg.1284

125. thiamine transport via ABC system
   ATP [cytosol] + H2O [cytosol] + Thiamin [extracellular space] => ADP [cytosol] + H+ [cytosol] + phosphate [cytosol] + Thiamin [cytosol]
   Genes: 525310.3.peg.1552 and 525310.3.peg.1553

126. Thiamine Transport in via Proton Antiport
   H+ [cytosol] + Thiamin [extracellular space] <=> H+ [extracellular space] + Thiamin [cytosol]
   Genes: 525310.3.peg.1196 or 525310.3.peg.181

127. L-threonine reversible transport via proton symport
   H+ [extracellular space] + L-threonine [extracellular space] <=> H+ [cytosol] + L-threonine [cytosol]

128. thiosulfate transport via ABC system, EC 3.6.3.25
   ATP [cytosol] + H2O [cytosol] + thiosulfate(2-) [extracellular space] => ADP [cytosol] + H+ [cytosol] + phosphate [cytosol] + thiosulfate(2-) [cytosol]
   Genes: 525310.3.peg.1230 and 525310.3.peg.1234

129. Tetradecanoate (Transport)
   tetradecanoate (n-C14:0) [extracellular space] <=> tetradecanoate (n-C14:0) [cytosol]

130. L-tyrosine reversible transport via proton symport
   H+ [extracellular space] + L-tyrosine [extracellular space] <=> H+ [cytosol] + L-tyrosine [cytosol]

131. uracil transport in via proton symport
   H+ [extracellular space] + uracil [extracellular space] => H+ [cytosol] + uracil [cytosol]
   Genes: 525310.3.peg.1196 or 525310.3.peg.1591 or 525310.3.peg.181

132. Urea Transport via Facilitate Diffusion
   Urea [extracellular space] <=> Urea [cytosol]

133. L-valine reversible transport via proton symport
   H+ [extracellular space] + L-valine [extracellular space] <=> H+ [cytosol] + L-valine [cytosol]
   Genes: 525310.3.peg.1141 or 525310.3.peg.1302

134. xanthine transport in via proton symport
   H+ [extracellular space] + Xanthine [extracellular space] => H+ [cytosol] + Xanthine [cytosol]
   Genes: 525310.3.peg.1584 or 525310.3.peg.368 or 525310.3.peg.880

135. D-Xylose Reversible Transport
   aldehydo-D-xylose [extracellular space] <=> aldehydo-D-xylose [cytosol]
   Genes: (525310.3.peg.1260 and 525310.3.peg.1680) or 525310.3.peg.1422 or 525310.3.peg.2296 or 525310.3.peg.251 or 525310.3.peg.282 or 525310.3.peg.511 or 525310.3.peg.798

136. Major Facilitator (Mfs) Tcdb:2.A.18.6.3
   L-glutamate(1-) [extracellular space] + Sodium [extracellular space] => L-glutamate(1-) [cytosol] + Sodium [cytosol]
   Genes: 525310.3.peg.1343

137. Y+Lat2 Utilized Transport
   L-argininium(1+) [extracellular space] + Ornithine [cytosol] <=> L-argininium(1+) [cytosol] + Ornithine [extracellular space]
   Genes: 525310.3.peg.146 or 525310.3.peg.1598 or 525310.3.peg.378 or 525310.3.peg.527 or 525310.3.peg.859

138. Major Facilitator(MFS) TCDB:2.A.1.14.6
   Chloride [extracellular space] <=> Chloride [cytosol]
   Genes: 525310.3.peg.2287

139. Copper transport via ABC system, EC 3.6.3.4
   ATP [cytosol] + Cu2+ [extracellular space] + H2O [cytosol] => ADP [cytosol] + Cu2+ [cytosol] + H+ [cytosol] + phosphate [cytosol]
   Genes: 525310.3.peg.2288 or 525310.3.peg.2725

140. Copper export via ATPase, EC 3.6.3, 3.6.3.4
   ATP [cytosol] + Cu2+ [cytosol] + H2O [cytosol] => ADP [cytosol] + Cu2+ [extracellular space] + H+ [cytosol] + phosphate [cytosol]
   Genes: 525310.3.peg.2288 or 525310.3.peg.2725

141. D-ribose transport out via ABC system
   ATP [cytosol] + H2O [cytosol] + D-ribose [cytosol] => ADP [cytosol] + H+ [cytosol] + phosphate [cytosol] + D-ribose [extracellular space]
   Genes: 525310.3.peg.66

142. D-ribose transport via ABC system, EC 3.6.3.17
   ATP [cytosol] + H2O [cytosol] + D-ribose [extracellular space] => ADP [cytosol] + H+ [cytosol] + phosphate [cytosol] + D-ribose [cytosol]
   Genes: 525310.3.peg.66

143. sulfate transport in via proton symport
   H+ [extracellular space] + sulfate [extracellular space] <=> H+ [cytosol] + sulfate [cytosol]

144. Active Transport
   ATP [cytosol] + H2O [cytosol] + sulfate [cytosol] => ADP [cytosol] + H+ [cytosol] + phosphate [cytosol] + sulfate [extracellular space]
   Genes: 525310.3.peg.1230 and 525310.3.peg.1231 and 525310.3.peg.1232 and 525310.3.peg.1233 and 525310.3.peg.1234

Subsystem: Transport, extracellular